Streptomycin biosynthesis in Ligilactobacillus salivarius
Subsystem of Lactobacillus salivarius strain CCuG2753OB (Tjmoutinho/Lactobacillus), a genome-scale metabolic model of Ligilactobacillus salivarius. It holds 7 reactions and 8 genes.
The model file names no subsystems; reactions are grouped by the subsystem or pathway that their identifiers have in BiGG, VMH, KEGG or MetaCyc, so a group may be only a fragment of its pathway.

- Glucose-1-phosphate + TTP <-> PPi + dTDPglucose in the cytosol. dTTP:alpha-D-glucose-1-phosphate thymidylyltransferase (EC 2.7.7.24), encoded by 1624__SBML_DOTBSBML_DOT__peg_._362.
- dTDPglucose -> H2O + dTDP-4-oxo-6-deoxy-D-glucose in the cytosol. dTDPglucose 4,6-hydro-lyase (EC 4.2.1.46), encoded by 1624__SBML_DOTBSBML_DOT__peg_._360.
- dTDP-4-oxo-6-deoxy-D-glucose <-> dTDP-4-oxo-L-rhamnose in the cytosol. dTDP-4-dehydro-6-deoxy-D-glucose 3,5-epimerase (EC 5.1.3.13), encoded by 1624__SBML_DOTBSBML_DOT__peg_._361.
- NADP + dTDP-rhamnose <-> NADPH + H+ + dTDP-4-oxo-L-rhamnose in the cytosol. dTDP-6-deoxy-L-mannose:NADP+ 4-oxidoreductase (EC 1.1.1.133), encoded by 1624__SBML_DOTBSBML_DOT__peg_._359 or 1624__SBML_DOTBSBML_DOT__peg_._359.
- H2O + Inositol 3-phosphate -> Phosphate + L-Inositol in the cytosol. 1D-myo-Inositol 3-phosphate phosphohydrolase (EC 3.1.3.25), encoded by 1624__SBML_DOTBSBML_DOT__peg_._1241.
- ATP + Streptomycin <-> ADP + Streptomycin 6-phosphate in the cytosol. ATP:streptomycin 6-phosphotransferase (EC 2.7.1.72), encoded by 1624__SBML_DOTBSBML_DOT__peg_._1106 or 1624__SBML_DOTBSBML_DOT__peg_._433.
- ATP + D-Glucose <-> ADP + H+ + D-glucose-6-phosphate in the cytosol. ATP:D-glucose 6-phosphotransferase (EC 2.7.1.1, 2.7.1.2), encoded by 1624__SBML_DOTBSBML_DOT__peg_._1141.

Genes: 1624__SBML_DOTBSBML_DOT__peg_._361, 1624__SBML_DOTBSBML_DOT__peg_._360, 1624__SBML_DOTBSBML_DOT__peg_._362, 1624__SBML_DOTBSBML_DOT__peg_._1241, 1624__SBML_DOTBSBML_DOT__peg_._1106, 1624__SBML_DOTBSBML_DOT__peg_._433, 1624__SBML_DOTBSBML_DOT__peg_._1141, 1624__SBML_DOTBSBML_DOT__peg_._359